One subsystem of Path2Models BMID000000141349, a genome-scale metabolic model of Clostridium acetobutylicum DSM 1731: 2 reactions and 2 genes.
The model assigns no subsystems; reactions are grouped by the KEGG pathway of their KEGG reaction, so a group may be only a fragment of its pathway. Arrows are two-way because the pipeline did not curate directions.

- H(+) + NADH(2-) + 1-naphthaldehyde <-> (1-naphthyl)methanol + NAD(+) in the intracellular. 1-hydroxymethylnaphthalene:NAD+ oxidoreductase (EC 1.1.1.1), encoded by SMB_RS17290 [SMB_G3412] or adhE [SMB_P034] or adhE [SMB_P160].
- H(+) + NADH(2-) + 2-naphthaldehyde <-> (2-naphthyl)methanol + NAD(+) in the intracellular. (2-naphthyl)methanol:NAD+ oxidoreductase (EC 1.1.1.1, 1.1.1.90), encoded by SMB_RS17290 [SMB_G3412] or adhE [SMB_P034] or adhE [SMB_P160].

Subsystem: Naphthalene degradation